A KEGG organism pathway
Organism: Tenacibaculum todarodis (Prokaryotes > Bacteria > Bacteroidota > Tenacibaculum)
Derived from the reference map by orthology, which does not show that the pathway is active here.
Only part of this genome's gene assignments is listed here. (part 3 of 6)

Reaction sequence 37 (genes listed for only part of it)
Step 19: (S)-3-Hydroxyoctanoyl-CoA <=> 3-Oxooctanoyl-CoA. (S)-3-Hydroxyoctanoyl-CoA + NAD+ <=> 3-Oxooctanoyl-CoA + NADH + H+ (R04745, EC 1.1.1.35). Catalysed by 3-hydroxyacyl-CoA dehydrogenase: LPB136_00775.
Step 20: 3-Oxooctanoyl-CoA <=> Hexanoyl-CoA + Acetyl-CoA. Hexanoyl-CoA + Acetyl-CoA <=> CoA + 3-Oxooctanoyl-CoA (R04747, EC 2.3.1.16). Catalysed by acetyl-CoA acyltransferase: LPB136_00770.
Step 21: Hexanoyl-CoA <=> trans-Hex-2-enoyl-CoA. Hexanoyl-CoA + FAD <=> trans-Hex-2-enoyl-CoA + FADH2 (R04751, EC 1.3.8.7). Catalysed by acyl-CoA dehydrogenase: LPB136_09035.
Step 22: trans-Hex-2-enoyl-CoA <=> (S)-Hydroxyhexanoyl-CoA. Reaction R04749.
Step 23: (S)-Hydroxyhexanoyl-CoA <=> 3-Oxohexanoyl-CoA. (S)-Hydroxyhexanoyl-CoA + NAD+ <=> 3-Oxohexanoyl-CoA + NADH + H+ (R04748, EC 1.1.1.35). Catalysed by 3-hydroxyacyl-CoA dehydrogenase: LPB136_00775.
Step 24: 3-Oxohexanoyl-CoA <=> Butanoyl-CoA + Acetyl-CoA. Acetyl-CoA + Butanoyl-CoA <=> CoA + 3-Oxohexanoyl-CoA (R01177, EC 2.3.1.16, 2.3.1.9). Catalysed by acetyl-CoA C-acetyltransferase: LPB136_01365; acetyl-CoA acyltransferase: LPB136_00770.
Step 25: Butanoyl-CoA <=> Crotonoyl-CoA. Butanoyl-CoA + FAD <=> FADH2 + Crotonoyl-CoA (R01175, EC 1.3.8.7). Catalysed by acyl-CoA dehydrogenase: LPB136_09035.
Step 26: Crotonoyl-CoA <=> (S)-3-Hydroxybutanoyl-CoA. (S)-3-Hydroxybutanoyl-CoA <=> Crotonoyl-CoA + H2O (R03026, EC 4.2.1.150). Catalysed by short-chain-enoyl-CoA hydratase: LPB136_12005.
Step 27: (S)-3-Hydroxybutanoyl-CoA <=> Acetoacetyl-CoA. (S)-3-Hydroxybutanoyl-CoA + NAD+ <=> Acetoacetyl-CoA + NADH + H+ (R01975, EC 1.1.1.35). Catalysed by 3-hydroxyacyl-CoA dehydrogenase: LPB136_00775.
Step 28: Acetoacetyl-CoA <=> Acetyl-CoA. 2 Acetyl-CoA <=> CoA + Acetoacetyl-CoA (R00238, EC 2.3.1.16, 2.3.1.9). Catalysed by acetyl-CoA C-acetyltransferase: LPB136_01365; acetyl-CoA acyltransferase: LPB136_00770.

Reaction sequence 38 (genes listed for only part of it)
Step 1: GTP <=> Formamidopyrimidine nucleoside triphosphate. GTP + H2O <=> Formamidopyrimidine nucleoside triphosphate (R00428, EC 3.5.4.16). Catalysed by GTP cyclohydrolase IA: LPB136_02590.
Step 2: Formamidopyrimidine nucleoside triphosphate <=> 2,5-Diaminopyrimidine nucleoside triphosphate. Formamidopyrimidine nucleoside triphosphate + H2O <=> 2,5-Diaminopyrimidine nucleoside triphosphate + Formate (R05046, EC 3.5.4.16). Catalysed by GTP cyclohydrolase IA: LPB136_02590.
Step 3: 2,5-Diaminopyrimidine nucleoside triphosphate <=> 2,5-Diamino-6-(5'-triphosphoryl-3',4'-trihydroxy-2'-oxopentyl)-amino-4-oxopyrimidine (R05048, EC 3.5.4.16). Catalysed by GTP cyclohydrolase IA: LPB136_02590.
Step 4: 2,5-Diamino-6-(5'-triphosphoryl-3',4'-trihydroxy-2'-oxopentyl)-amino-4-oxopyrimidine <=> 7,8-Dihydroneopterin 3'-triphosphate. 7,8-Dihydroneopterin 3'-triphosphate + H2O <=> 2,5-Diamino-6-(5'-triphosphoryl-3',4'-trihydroxy-2'-oxopentyl)-amino-4-oxopyrimidine (R04639, EC 3.5.4.16). Catalysed by GTP cyclohydrolase IA: LPB136_02590.
Step 5: 7,8-Dihydroneopterin 3'-triphosphate <=> Dihydroneopterin phosphate. Reaction R04638.
Step 6: Dihydroneopterin phosphate <=> 7,8-Dihydroneopterin. Reaction R04621.
Step 7: 7,8-Dihydroneopterin <=> 6-(Hydroxymethyl)-7,8-dihydropterin. 7,8-Dihydroneopterin <=> Glycolaldehyde + 6-(Hydroxymethyl)-7,8-dihydropterin (R03504, EC 4.1.2.25). Catalysed by 7,8-dihydroneopterin aldolase/epimerase/oxygenase: LPB136_11230.
Step 8: 6-(Hydroxymethyl)-7,8-dihydropterin <=> 6-Hydroxymethyl-7,8-dihydropterin diphosphate. Reaction R03503.
Step 9: From the product of step 7: 6-(Hydroxymethyl)-7,8-dihydropterin <=> Dihydropteroate. 6-(Hydroxymethyl)-7,8-dihydropterin + 4-Aminobenzoate <=> Dihydropteroate + H2O (R03066, EC 2.5.1.15). Catalysed by dihydropteroate synthase: LPB136_07255.
Step 10: From the product of step 8: 6-Hydroxymethyl-7,8-dihydropterin diphosphate <=> Dihydropteroate. 6-Hydroxymethyl-7,8-dihydropterin diphosphate + 4-Aminobenzoate <=> Diphosphate + Dihydropteroate (R03067, EC 2.5.1.15). Catalysed by dihydropteroate synthase: LPB136_07255.
Step 11: Dihydropteroate <=> Dihydrofolate. ATP + Dihydropteroate + L-Glutamate <=> ADP + Orthophosphate + Dihydrofolate (R02237, EC 6.3.2.12, 6.3.2.17). Catalysed by dihydrofolate synthase / folylpolyglutamate synthase: LPB136_06645.
Step 12: Dihydrofolate <=> Tetrahydrofolate. Tetrahydrofolate + NAD+ <=> Dihydrofolate + NADH + H+ (R00936, EC 1.5.1.3). Catalysed by dihydrofolate reductase: LPB136_13190. Alternatively: Tetrahydrofolate + NADP+ <=> Dihydrofolate + NADPH + H+ (R00939, EC 1.5.1.3). Catalysed by dihydrofolate reductase: LPB136_13190.

Reaction sequence 39 (genes listed for only part of it)
Step 1: UDP-N-acetyl-alpha-D-glucosamine <=> UDP-3-O-(3-hydroxytetradecanoyl)-N-acetylglucosamine. (3R)-3-Hydroxytetradecanoyl-[acyl-carrier protein] + UDP-N-acetyl-alpha-D-glucosamine <=> Acyl-carrier protein + UDP-3-O-(3-hydroxytetradecanoyl)-N-acetylglucosamine (R04567, EC 2.3.1.129). Catalysed by UDP-N-acetylglucosamine acyltransferase: LPB136_03310.
Step 2: UDP-3-O-(3-hydroxytetradecanoyl)-N-acetylglucosamine <=> UDP-3-O-(3-hydroxytetradecanoyl)-D-glucosamine. UDP-3-O-(3-hydroxytetradecanoyl)-N-acetylglucosamine + H2O <=> UDP-3-O-(3-hydroxytetradecanoyl)-D-glucosamine + Acetate (R04587, EC 3.5.1.108). Catalysed by UDP-3-O-[3-hydroxymyristoyl] N-acetylglucosamine deacetylase / 3-hydroxyacyl-[acyl-carrier-protein] dehydratase: LPB136_03305.
Step 3: UDP-3-O-(3-hydroxytetradecanoyl)-D-glucosamine <=> UDP-2,3-bis(3-hydroxytetradecanoyl)glucosamine. UDP-3-O-(3-hydroxytetradecanoyl)-D-glucosamine + (3R)-3-Hydroxytetradecanoyl-[acyl-carrier protein] <=> UDP-2,3-bis(3-hydroxytetradecanoyl)glucosamine + Acyl-carrier protein (R04550, EC 2.3.1.191). Catalysed by UDP-3-O-[3-hydroxymyristoyl] glucosamine N-acyltransferase: LPB136_03300, LPB136_03320, LPB136_05805.
Step 4: UDP-2,3-bis(3-hydroxytetradecanoyl)glucosamine <=> Lipid X. UDP-2,3-bis(3-hydroxytetradecanoyl)glucosamine + H2O <=> UMP + Lipid X (R04549, EC 3.6.1.54). Catalysed by UDP-2,3-diacylglucosamine hydrolase: LPB136_12375.
Step 5: UDP-2,3-bis(3-hydroxytetradecanoyl)glucosamine + Lipid X <=> Lipid A disaccharide. UDP-2,3-bis(3-hydroxytetradecanoyl)glucosamine + Lipid X <=> UDP + Lipid A disaccharide (R04606, EC 2.4.1.182). Catalysed by lipid-A-disaccharide synthase: LPB136_08210.
Step 6: Lipid A disaccharide <=> 2,3,2'3'-Tetrakis(3-hydroxytetradecanoyl)-D-glucosaminyl-1,6-beta-D-glucosamine 1,4'-bisphosphate. ATP + Lipid A disaccharide <=> ADP + 2,3,2'3'-Tetrakis(3-hydroxytetradecanoyl)-D-glucosaminyl-1,6-beta-D-glucosamine 1,4'-bisphosphate (R04657, EC 2.7.1.130). Catalysed by tetraacyldisaccharide 4'-kinase: LPB136_06395.
Step 7: 2,3,2'3'-Tetrakis(3-hydroxytetradecanoyl)-D-glucosaminyl-1,6-beta-D-glucosamine 1,4'-bisphosphate <=> 3-Deoxy-D-manno-octulosonyl-lipid IV(A). 2,3,2'3'-Tetrakis(3-hydroxytetradecanoyl)-D-glucosaminyl-1,6-beta-D-glucosamine 1,4'-bisphosphate + CMP-3-deoxy-D-manno-octulosonate <=> 3-Deoxy-D-manno-octulosonyl-lipid IV(A) + CMP (R04658, EC 2.4.99.12). Catalysed by 3-deoxy-D-manno-octulosonic-acid transferase: LPB136_09570.
Step 8: 3-Deoxy-D-manno-octulosonyl-lipid IV(A) <=> KDO2-lipid IVA. 3-Deoxy-D-manno-octulosonyl-lipid IV(A) + CMP-3-deoxy-D-manno-octulosonate <=> KDO2-lipid IVA + CMP (R05074, EC 2.4.99.13). Catalysed by 3-deoxy-D-manno-octulosonic-acid transferase: LPB136_09570.
Step 9: KDO2-lipid IVA <=> Lauroyl-KDO2-lipid IV(A). Dodecanoyl-[acyl-carrier protein] + KDO2-lipid IVA <=> Lauroyl-KDO2-lipid IV(A) + Acyl-carrier protein (R05146, EC 2.3.1.241). Catalysed by Kdo2-lipid IVA lauroyltransferase/acyltransferase: LPB136_01870.
Step 10: Lauroyl-KDO2-lipid IV(A) <=> KDO2-lipid A. Reaction R05075.

Reaction sequence 40 (genes listed for only part of it)
Step 1: beta-D-Glucose 6-phosphate <=> D-Glucono-1,5-lactone 6-phosphate. Reaction R02736 or R10907.
Step 2: D-Glucono-1,5-lactone 6-phosphate <=> 6-Phospho-D-gluconate. Reaction R02035.
Step 3: 6-Phospho-D-gluconate <=> D-Ribulose 5-phosphate. 6-Phospho-D-gluconate + NADP+ <=> D-Ribulose 5-phosphate + CO2 + NADPH + H+ (R01528, EC 1.1.1.44). Catalysed by 6-phosphogluconate dehydrogenase: LPB136_03125. Alternatively: 6-Phospho-D-gluconate + NAD+ <=> D-Ribulose 5-phosphate + CO2 + NADH + H+ (R10221, EC 1.1.1.343). Catalysed by 6-phosphogluconate dehydrogenase: LPB136_03125.
Step 4: D-Ribulose 5-phosphate <=> D-Xylulose 5-phosphate. Reaction R01529 (LPB136_07665), as in step 4 of reaction sequence 19.
Step 5: From the product of step 3: D-Ribulose 5-phosphate <=> D-Ribose 5-phosphate. Reaction R01056 (LPB136_10740), as in step 5 of reaction sequence 19.
Step 6: D-Ribose 5-phosphate + D-Xylulose 5-phosphate <=> Sedoheptulose 7-phosphate + D-Glyceraldehyde 3-phosphate. Reaction R01641 (LPB136_03890, LPB136_04110), as in step 3 of reaction sequence 19.
Step 7: Sedoheptulose 7-phosphate + D-Glyceraldehyde 3-phosphate <=> D-Erythrose 4-phosphate + D-Fructose 6-phosphate. Reaction R08575 (LPB136_02280), as in step 2 of reaction sequence 19.
Step 8: D-Erythrose 4-phosphate + D-Xylulose 5-phosphate <=> D-Fructose 6-phosphate + D-Glyceraldehyde 3-phosphate. Reaction R01067 (LPB136_03890, LPB136_04110), as in step 1 of reaction sequence 19.
Step 9: D-Fructose 6-phosphate <=> alpha-D-Glucose 6-phosphate. alpha-D-Glucose 6-phosphate <=> D-Fructose 6-phosphate (R13199, EC 5.3.1.9). Catalysed by glucose-6-phosphate isomerase: LPB136_09980.
Step 10: alpha-D-Glucose 6-phosphate <=> beta-D-Glucose 6-phosphate (R02739, EC 5.3.1.9). Catalysed by glucose-6-phosphate isomerase: LPB136_09980.

Reaction sequence 41 (genes listed for only part of it)
Step 1: alpha-D-Glucose <=> alpha-D-Glucose 6-phosphate. Reaction R01786 or R02189 or R09085.
Step 2: alpha-D-Glucose 6-phosphate <=> D-Fructose 6-phosphate. Reaction R13199 (LPB136_09980), as in step 9 of reaction sequence 40.
Step 3: D-Fructose 6-phosphate <=> D-Fructose 1,6-bisphosphate. ATP + D-Fructose 6-phosphate <=> ADP + D-Fructose 1,6-bisphosphate (R00756, EC 2.7.1.11). Catalysed by 6-phosphofructokinase 1: LPB136_06010.
Step 4: D-Fructose 1,6-bisphosphate <=> Glycerone phosphate + D-Glyceraldehyde 3-phosphate. Reaction R01068 (LPB136_13020), as in step 7 of reaction sequence 8.
Step 5: Glycerone phosphate <=> D-Glyceraldehyde 3-phosphate. Reaction R01015 (LPB136_06965), as in step 6 of reaction sequence 8.
Step 6: D-Glyceraldehyde 3-phosphate <=> 3-Phospho-D-glyceroyl phosphate. Reaction R01061 (LPB136_01490, LPB136_06000, LPB136_06005), as in step 5 of reaction sequence 8.
Step 7: 3-Phospho-D-glyceroyl phosphate <=> 3-Phospho-D-glycerate. Reaction R01512 (LPB136_11990), as in step 4 of reaction sequence 8.
Step 8: 3-Phospho-D-glycerate <=> 2-Phospho-D-glycerate. Reaction R01518 (LPB136_09205), as in step 3 of reaction sequence 8.
Step 9: 2-Phospho-D-glycerate <=> Phosphoenolpyruvate. Reaction R00658 (LPB136_00405), as in step 2 of reaction sequence 8.
Step 10: Phosphoenolpyruvate <=> Pyruvate. ATP + Pyruvate <=> ADP + Phosphoenolpyruvate (R00200, EC 2.7.1.40). Catalysed by pyruvate kinase: LPB136_12145.

Reaction sequence 42 (genes listed for only part of it)
Step 1: L-Aspartate <=> 4-Phospho-L-aspartate. Reaction R00480 (LPB136_10175, LPB136_03270, LPB136_13080), as in step 1 of reaction sequence 6.
Step 2: 4-Phospho-L-aspartate <=> L-Aspartate 4-semialdehyde. Reaction R02291 (LPB136_10545), as in step 2 of reaction sequence 6.
Step 3: L-Aspartate 4-semialdehyde <=> (2S,4S)-4-Hydroxy-2,3,4,5-tetrahydrodipicolinate. Reaction R10147 (LPB136_01520), as in step 3 of reaction sequence 6.
Step 4: (2S,4S)-4-Hydroxy-2,3,4,5-tetrahydrodipicolinate <=> 2,3,4,5-Tetrahydrodipicolinate. Reaction R04198 (LPB136_00995), as in step 4 of reaction sequence 6. Alternatively: Reaction R04199 (LPB136_00995), as in step 4 of reaction sequence 6.
Step 5: 2,3,4,5-Tetrahydrodipicolinate <=> N-Succinyl-2-L-amino-6-oxoheptanedioate. Succinyl-CoA + 2,3,4,5-Tetrahydrodipicolinate + H2O <=> CoA + N-Succinyl-2-L-amino-6-oxoheptanedioate (R04365, EC 2.3.1.117). Catalysed by 2,3,4,5-tetrahydropyridine-2,6-dicarboxylate N-succinyltransferase: LPB136_02945.
Step 6: N-Succinyl-2-L-amino-6-oxoheptanedioate <=> N-Succinyl-LL-2,6-diaminoheptanedioate. N-Succinyl-LL-2,6-diaminoheptanedioate + 2-Oxoglutarate <=> N-Succinyl-2-L-amino-6-oxoheptanedioate + L-Glutamate (R04475, EC 2.6.1.17). Catalysed by acetylornithine/N-succinyldiaminopimelate aminotransferase: LPB136_04195, LPB136_11470.
Step 7: N-Succinyl-LL-2,6-diaminoheptanedioate <=> LL-2,6-Diaminoheptanedioate. Reaction R02734.
Step 8: LL-2,6-Diaminoheptanedioate <=> meso-2,6-Diaminoheptanedioate. Reaction R02735 (LPB136_01480), as in step 6 of reaction sequence 6.
Step 9: meso-2,6-Diaminoheptanedioate <=> L-Lysine. Reaction R00451 (LPB136_03925), as in step 7 of reaction sequence 6.

Reaction sequence 43 (genes listed for only part of it)
Step 1: Acetyl-CoA <=> Pyruvate. Reaction R01196 or R10866.
Step 2: Pyruvate <=> Phosphoenolpyruvate. Reaction R00199 or R00206.
Step 3: Phosphoenolpyruvate <=> Oxaloacetate. Orthophosphate + Oxaloacetate <=> H2O + Phosphoenolpyruvate + CO2 (R00345, EC 4.1.1.31). Catalysed by phosphoenolpyruvate carboxylase: LPB136_11415.
  Alternative to steps 2-3: Pyruvate <=> Oxaloacetate. ATP + Pyruvate + HCO3- <=> ADP + Orthophosphate + Oxaloacetate (R00344, EC 6.4.1.1). Catalysed by pyruvate carboxylase: LPB136_07135.
Step 4: Oxaloacetate <=> (S)-Malate. Reaction R00342 (LPB136_07150), as in step 7 of reaction sequence 13.
Step 5: (S)-Malate <=> Fumarate. Reaction R01082 (LPB136_01665), as in step 6 of reaction sequence 13.
Step 6: Fumarate <=> Succinate. Reaction R02164 (sdhA, LPB136_11140), as in step 5 of reaction sequence 13.
Step 7: Succinate <=> Succinyl-CoA. Reaction R00405 (LPB136_03325, LPB136_02365), as in step 4 of reaction sequence 13.
Step 8: Succinyl-CoA <=> 2-Oxoglutarate. Reaction R01197.
Step 9: 2-Oxoglutarate <=> Isocitrate. Reaction R00267 (LPB136_05730), as in step 3 of reaction sequence 11.
Step 10: Isocitrate <=> cis-Aconitate. Reaction R01900 (LPB136_03215, LPB136_03210), as in step 2 of reaction sequence 11.
Step 11: cis-Aconitate <=> Citrate. Reaction R01325 (LPB136_03215, LPB136_03210), as in step 2 of reaction sequence 11.
Step 12: Citrate <=> (3S)-Citryl-CoA. Reaction R01322.
Step 13: (3S)-Citryl-CoA <=> Oxaloacetate + Acetyl-CoA. Reaction R00354.

Reaction sequence 44 (genes listed for only part of it)
Step 1: GTP <=> 2,5-Diamino-6-(5-phospho-D-ribosylamino)pyrimidin-4(3H)-one. GTP + 4 H2O <=> Formate + 2,5-Diamino-6-(5-phospho-D-ribosylamino)pyrimidin-4(3H)-one + 2 Orthophosphate (R00425, EC 3.5.4.25). Catalysed by 3,4-dihydroxy 2-butanone 4-phosphate synthase / GTP cyclohydrolase II: LPB136_05050.
Step 2: 2,5-Diamino-6-(5-phospho-D-ribosylamino)pyrimidin-4(3H)-one <=> 5-Amino-6-(5'-phosphoribosylamino)uracil. 2,5-Diamino-6-(5-phospho-D-ribosylamino)pyrimidin-4(3H)-one + H2O <=> 5-Amino-6-(5'-phosphoribosylamino)uracil + Ammonia (R03459, EC 3.5.4.26). Catalysed by diaminohydroxyphosphoribosylaminopyrimidine deaminase / 5-amino-6-(5-phosphoribosylamino)uracil reductase: LPB136_01820.
Step 3: 5-Amino-6-(5'-phosphoribosylamino)uracil <=> 5-Amino-6-(5'-phospho-D-ribitylamino)uracil. 5-Amino-6-(5'-phospho-D-ribitylamino)uracil + NADP+ <=> 5-Amino-6-(5'-phosphoribosylamino)uracil + NADPH + H+ (R03458, EC 1.1.1.193). Catalysed by diaminohydroxyphosphoribosylaminopyrimidine deaminase / 5-amino-6-(5-phosphoribosylamino)uracil reductase: LPB136_01820.
Step 4: 5-Amino-6-(5'-phospho-D-ribitylamino)uracil <=> 5-Amino-6-(1-D-ribitylamino)uracil. Reaction R07280.
Step 5: New starting compound: D-Ribulose 5-phosphate <=> L-3,4-Dihydroxybutan-2-one 4-phosphate. D-Ribulose 5-phosphate <=> L-3,4-Dihydroxybutan-2-one 4-phosphate + Formate (R07281, EC 4.1.99.12). Catalysed by 3,4-dihydroxy 2-butanone 4-phosphate synthase / GTP cyclohydrolase II: LPB136_05050.
Step 6: 5-Amino-6-(1-D-ribitylamino)uracil + L-3,4-Dihydroxybutan-2-one 4-phosphate <=> 6,7-Dimethyl-8-(D-ribityl)lumazine. 5-Amino-6-(1-D-ribitylamino)uracil + L-3,4-Dihydroxybutan-2-one 4-phosphate <=> 6,7-Dimethyl-8-(D-ribityl)lumazine + 2 H2O + Orthophosphate (R04457, EC 2.5.1.78). Catalysed by 6,7-dimethyl-8-ribityllumazine synthase: LPB136_02675.
Step 7: 6,7-Dimethyl-8-(D-ribityl)lumazine <=> Riboflavin. 2 6,7-Dimethyl-8-(D-ribityl)lumazine <=> Riboflavin + 5-Amino-6-(1-D-ribitylamino)uracil (R00066, EC 2.5.1.9). Catalysed by riboflavin synthase: LPB136_12430.
Step 8: Riboflavin <=> FMN. ATP + Riboflavin <=> ADP + FMN (R00549, EC 2.7.1.26). Catalysed by riboflavin kinase / FMN adenylyltransferase: LPB136_11750.
Step 9: FMN <=> FAD. ATP + FMN <=> Diphosphate + FAD (R00161, EC 2.7.7.2). Catalysed by riboflavin kinase / FMN adenylyltransferase: LPB136_11750.

Reaction sequence 45 (genes listed for only part of it)
Step 1: Chorismate <=> Isochorismate (R01717, EC 5.4.4.2). Catalysed by isochorismate synthase: LPB136_02430.
Step 2: Isochorismate <=> 2-Succinyl-5-enolpyruvyl-6-hydroxy-3-cyclohexene-1-carboxylate. Isochorismate + 2-Oxoglutarate <=> 2-Succinyl-5-enolpyruvyl-6-hydroxy-3-cyclohexene-1-carboxylate + CO2 (R08165, EC 2.2.1.9). Catalysed by 2-succinyl-5-enolpyruvyl-6-hydroxy-3-cyclohexene-1-carboxylate synthase: LPB136_02285.
Step 3: 2-Succinyl-5-enolpyruvyl-6-hydroxy-3-cyclohexene-1-carboxylate <=> (1R,6R)-6-Hydroxy-2-succinylcyclohexa-2,4-diene-1-carboxylate. Reaction R08166.
Step 4: (1R,6R)-6-Hydroxy-2-succinylcyclohexa-2,4-diene-1-carboxylate <=> 2-Succinylbenzoate. 2-Succinylbenzoate + H2O <=> (1R,6R)-6-Hydroxy-2-succinylcyclohexa-2,4-diene-1-carboxylate (R04031, EC 4.2.1.113). Catalysed by o-succinylbenzoate synthase: LPB136_05945.
Step 5: 2-Succinylbenzoate <=> 2-Succinylbenzoyl-CoA. ATP + 2-Succinylbenzoate + CoA <=> AMP + Diphosphate + 2-Succinylbenzoyl-CoA (R04030, EC 6.2.1.26). Catalysed by o-succinylbenzoate---CoA ligase: LPB136_05935.
Step 6: 2-Succinylbenzoyl-CoA <=> 1,4-Dihydroxy-2-naphthoyl-CoA. 2-Succinylbenzoyl-CoA <=> 1,4-Dihydroxy-2-naphthoyl-CoA + H2O (R07263, EC 4.1.3.36). Catalysed by naphthoate synthase: LPB136_02300.
Step 7: 1,4-Dihydroxy-2-naphthoyl-CoA <=> 1,4-Dihydroxy-2-naphthoate. 1,4-Dihydroxy-2-naphthoyl-CoA + H2O <=> 1,4-Dihydroxy-2-naphthoate + CoA (R07262, EC 3.1.2.28). Catalysed by 1,4-dihydroxy-2-naphthoyl-CoA hydrolase: LPB136_02420.
Step 8: 1,4-Dihydroxy-2-naphthoate + all-trans-Polyprenyl diphosphate <=> Demethylmenaquinol. all-trans-Polyprenyl diphosphate + 1,4-Dihydroxy-2-naphthoate <=> Demethylmenaquinol + Diphosphate + CO2 (R10757, EC 2.5.1.74). Catalysed by 1,4-dihydroxy-2-naphthoate polyprenyltransferase: LPB136_05960.
Step 9: Demethylmenaquinol <=> Menaquinol. Demethylmenaquinol + S-Adenosyl-L-methionine <=> Menaquinol + S-Adenosyl-L-homocysteine (R09736, EC 2.1.1.163). Catalysed by demethylmenaquinone methyltransferase / 2-methoxy-6-polyprenyl-1,4-benzoquinol methylase: LPB136_07635.

Reaction sequence 46 (genes listed for only part of it)
Step 1: L-Leucine <=> 4-Methyl-2-oxopentanoate. L-Leucine + 2-Oxoglutarate <=> 4-Methyl-2-oxopentanoate + L-Glutamate (R01090, EC 2.6.1.42). Catalysed by branched-chain amino acid aminotransferase: LPB136_01910, LPB136_08145.
Step 2: 4-Methyl-2-oxopentanoate + Enzyme N6-(lipoyl)lysine => [Dihydrolipoyllysine-residue (2-methylpropanoyl)transferase] S-(3-methylbutanoyl)dihydrolipoyllysine. 4-Methyl-2-oxopentanoate + Thiamin diphosphate <=> 3-Methyl-1-hydroxybutyl-ThPP + CO2 (R07601, EC 1.2.4.4). Catalysed by 2-oxoisovalerate dehydrogenase E1 component: LPB136_03445. Then: 3-Methyl-1-hydroxybutyl-ThPP + Enzyme N6-(lipoyl)lysine <=> [Dihydrolipoyllysine-residue (2-methylpropanoyl)transferase] S-(3-methylbutanoyl)dihydrolipoyllysine + Thiamin diphosphate (R07602, EC 1.2.4.4). Catalysed by 2-oxoisovalerate dehydrogenase E1 component: LPB136_03445.
Step 3: [Dihydrolipoyllysine-residue (2-methylpropanoyl)transferase] S-(3-methylbutanoyl)dihydrolipoyllysine <=> 3-Methylbutanoyl-CoA + Enzyme N6-(dihydrolipoyl)lysine. Reaction R04097.
Step 4: Enzyme N6-(dihydrolipoyl)lysine <=> Enzyme N6-(lipoyl)lysine. Reaction R07618 (LPB136_05270, LPB136_08400), as in step 3 of reaction sequence 13.
Step 5: From the product of step 3: 3-Methylbutanoyl-CoA <=> 3-Methylcrotonyl-CoA. 3-Methylbutanoyl-CoA + FAD <=> 3-Methylcrotonyl-CoA + FADH2 (R04095, EC 1.3.8.7). Catalysed by acyl-CoA dehydrogenase: LPB136_09035.
Step 6: 3-Methylcrotonyl-CoA <=> 3-Methylglutaconyl-CoA. ATP + 3-Methylcrotonyl-CoA + HCO3- <=> ADP + Orthophosphate + 3-Methylglutaconyl-CoA (R04138, EC 6.4.1.4). Catalysed by 3-methylcrotonyl-CoA carboxylase beta subunit: LPB136_05910.
Step 7: 3-Methylglutaconyl-CoA <=> (S)-3-Hydroxy-3-methylglutaryl-CoA. Reaction R02085.
Step 8: (S)-3-Hydroxy-3-methylglutaryl-CoA <=> Acetoacetate. (S)-3-Hydroxy-3-methylglutaryl-CoA <=> Acetyl-CoA + Acetoacetate (R01360, EC 4.1.3.4). Catalysed by hydroxymethylglutaryl-CoA lyase: LPB136_03045.

Reaction sequence 47 (genes listed for only part of it)
Step 1: L-Aspartate <=> 4-Phospho-L-aspartate. Reaction R00480 (LPB136_10175, LPB136_03270, LPB136_13080), as in step 1 of reaction sequence 6.
Step 2: 4-Phospho-L-aspartate <=> L-Aspartate 4-semialdehyde. Reaction R02291 (LPB136_10545), as in step 2 of reaction sequence 6.
Step 3: L-Aspartate 4-semialdehyde <=> L-Homoserine. Reaction R01773 (LPB136_03270, LPB136_13080), as in step 3 of reaction sequence 15. Alternatively: Reaction R01775 (LPB136_03270, LPB136_13080), as in step 3 of reaction sequence 15.
Step 4: L-Homoserine <=> O-Succinyl-L-homoserine. Reaction R01777.
Step 5: O-Succinyl-L-homoserine <=> L-Cystathionine. Reaction R03260.
Step 6: From the product of step 3: L-Homoserine <=> O-Phospho-L-homoserine. Reaction R01771 (LPB136_03265), as in step 4 of reaction sequence 15.
Step 7: O-Phospho-L-homoserine <=> L-Cystathionine. Reaction R13363.
Step 8: L-Cystathionine <=> L-Homocysteine. L-Cystathionine + H2O <=> L-Homocysteine + Ammonia + Pyruvate (R01286, EC 4.4.1.13). Catalysed by cysteine-S-conjugate beta-lyase: LPB136_05450, LPB136_10150.
Step 9: L-Homocysteine <=> L-Methionine. 5-Methyltetrahydrofolate + L-Homocysteine <=> Tetrahydrofolate + L-Methionine (R00946, EC 2.1.1.13). Catalysed by 5-methyltetrahydrofolate--homocysteine methyltransferase: LPB136_13150.

Reaction sequence 48 (genes listed for only part of it)
Step 1: L-Glutamyl-tRNA(Glu) <=> (S)-4-Amino-5-oxopentanoate. Reaction R04109 (LPB136_06320), as in step 2 of reaction sequence 5.
Step 2: (S)-4-Amino-5-oxopentanoate <=> 5-Aminolevulinate. Reaction R02272 (LPB136_06300), as in step 3 of reaction sequence 5.
Step 3: 5-Aminolevulinate <=> Porphobilinogen. Reaction R00036 (LPB136_06310), as in step 4 of reaction sequence 5.
Step 4: Porphobilinogen <=> Hydroxymethylbilane. Reaction R00084 (LPB136_06315), as in step 5 of reaction sequence 5.
Step 5: Hydroxymethylbilane <=> Uroporphyrinogen III. Reaction R03165 (LPB136_10270), as in step 6 of reaction sequence 5.
Step 6: Uroporphyrinogen III <=> Precorrin 2. 2 S-Adenosyl-L-methionine + Uroporphyrinogen III <=> 2 S-Adenosyl-L-homocysteine + Precorrin 2 (R03194, EC 2.1.1.107). Catalysed by uroporphyrin-III C-methyltransferase: LPB136_13120.
Step 7: Precorrin 2 <=> Sirohydrochlorin. Precorrin 2 + NAD+ <=> Sirohydrochlorin + NADH + H+ (R03947, EC 1.3.1.76). Catalysed by precorrin-2 dehydrogenase: LPB136_13125.
Step 8: Sirohydrochlorin <=> Siroheme. Reaction R02864.

Reaction sequence 49
Step 1: L-Glutamine <=> Carbamoyl phosphate. 2 ATP + L-Glutamine + HCO3- + H2O <=> 2 ADP + Orthophosphate + L-Glutamate + Carbamoyl phosphate (R00575, EC 6.3.5.5). Catalysed by carbamoyl-phosphate synthase large subunit: LPB136_01690; carbamoyl-phosphate synthase small subunit: LPB136_00400.
Step 2: Carbamoyl phosphate <=> N-Carbamoyl-L-aspartate. Carbamoyl phosphate + L-Aspartate <=> Orthophosphate + N-Carbamoyl-L-aspartate (R01397, EC 2.1.3.2). Catalysed by aspartate carbamoyltransferase catalytic subunit: LPB136_01285.
Step 3: N-Carbamoyl-L-aspartate <=> (S)-Dihydroorotate. (S)-Dihydroorotate + H2O <=> N-Carbamoyl-L-aspartate (R01993, EC 3.5.2.3). Catalysed by dihydroorotase: LPB136_05335, LPB136_10255.
Step 4: (S)-Dihydroorotate <=> Orotate. (S)-Dihydroorotate + Quinone <=> Orotate + Hydroquinone (R01868, EC 1.3.5.2). Catalysed by dihydroorotate dehydrogenase: LPB136_03030.
Step 5: Orotate + 5-Phospho-alpha-D-ribose 1-diphosphate <=> Orotidine 5'-phosphate. Orotidine 5'-phosphate + Diphosphate <=> Orotate + 5-Phospho-alpha-D-ribose 1-diphosphate (R01870, EC 2.4.2.10). Catalysed by orotate phosphoribosyltransferase: LPB136_00640.
Step 6: Orotidine 5'-phosphate <=> UMP. Orotidine 5'-phosphate <=> UMP + CO2 (R00965, EC 4.1.1.23). Catalysed by orotidine-5'-phosphate decarboxylase: LPB136_06985.

Reaction sequence 50 (genes listed for only part of it)
Step 1: L-Glutamate <=> N-Acetyl-L-glutamate. Reaction R00259.
Step 2: N-Acetyl-L-glutamate <=> N-Acetyl-L-glutamate 5-phosphate. ATP + N-Acetyl-L-glutamate <=> ADP + N-Acetyl-L-glutamate 5-phosphate (R02649, EC 2.7.2.8). Catalysed by acetylglutamate kinase: LPB136_11460.
Step 3: N-Acetyl-L-glutamate 5-phosphate <=> N-Acetyl-L-glutamate 5-semialdehyde. N-Acetyl-L-glutamate 5-semialdehyde + Orthophosphate + NADP+ <=> N-Acetyl-L-glutamate 5-phosphate + NADPH + H+ (R03443, EC 1.2.1.38). Catalysed by N-acetyl-gamma-glutamyl-phosphate reductase: LPB136_11480.
Step 4: N-Acetyl-L-glutamate 5-semialdehyde <=> N-Acetylornithine. N-Acetylornithine + 2-Oxoglutarate <=> N-Acetyl-L-glutamate 5-semialdehyde + L-Glutamate (R02283, EC 2.6.1.11). Catalysed by acetylornithine/N-succinyldiaminopimelate aminotransferase: LPB136_04195, LPB136_11470.
Step 5: N-Acetylornithine + Carbamoyl phosphate <=> N-Acetyl-L-citrulline. Reaction R07245.
Step 6: N-Acetyl-L-citrulline <=> L-Citrulline. N-Acetyl-L-citrulline + H2O <=> Acetate + L-Citrulline (R09107, EC 3.5.1.16). Catalysed by acetylornithine deacetylase: LPB136_11455.
Step 7: L-Citrulline + L-Aspartate <=> N-(L-Arginino)succinate. ATP + L-Citrulline + L-Aspartate <=> AMP + Diphosphate + N-(L-Arginino)succinate (R01954, EC 6.3.4.5). Catalysed by argininosuccinate synthase: LPB136_11485.
Step 8: N-(L-Arginino)succinate <=> L-Arginine + Fumarate. N-(L-Arginino)succinate <=> Fumarate + L-Arginine (R01086, EC 4.3.2.1). Catalysed by argininosuccinate lyase: LPB136_11450.

Reaction sequence 51 (genes listed for only part of it)
Step 1: GTP <=> Formamidopyrimidine nucleoside triphosphate. Reaction R00428 (LPB136_02590), as in step 1 of reaction sequence 38.
Step 2: Formamidopyrimidine nucleoside triphosphate <=> 2,5-Diaminopyrimidine nucleoside triphosphate. Reaction R05046 (LPB136_02590), as in step 2 of reaction sequence 38.
Step 3: 2,5-Diaminopyrimidine nucleoside triphosphate <=> 2,5-Diamino-6-(5'-triphosphoryl-3',4'-trihydroxy-2'-oxopentyl)-amino-4-oxopyrimidine. Reaction R05048 (LPB136_02590), as in step 3 of reaction sequence 38.
Step 4: 2,5-Diamino-6-(5'-triphosphoryl-3',4'-trihydroxy-2'-oxopentyl)-amino-4-oxopyrimidine <=> 7,8-Dihydroneopterin 3'-triphosphate. Reaction R04639 (LPB136_02590), as in step 4 of reaction sequence 38.
Step 5: 7,8-Dihydroneopterin 3'-triphosphate <=> 6-Carboxy-5,6,7,8-tetrahydropterin. 7,8-Dihydroneopterin 3'-triphosphate + H2O <=> 6-Carboxy-5,6,7,8-tetrahydropterin + Acetaldehyde + Triphosphate (R09959, EC 4.1.2.50). Catalysed by 6-pyruvoyltetrahydropterin/6-carboxytetrahydropterin synthase: LPB136_02115, LPB136_09925.
Step 6: 6-Carboxy-5,6,7,8-tetrahydropterin <=> 7-Carboxy-7-carbaguanine. 6-Carboxy-5,6,7,8-tetrahydropterin <=> 7-Carboxy-7-carbaguanine + Ammonia (R10002, EC 4.3.99.3). Catalysed by 7-carboxy-7-deazaguanine synthase: LPB136_02815.
Step 7: 7-Carboxy-7-carbaguanine <=> 7-Cyano-7-carbaguanine. Reaction R09978.
Step 8: 7-Cyano-7-carbaguanine <=> 7-Aminomethyl-7-carbaguanine. Reaction R07605.

Reaction sequence 52 (genes listed for only part of it)
Step 1: Oxaloacetate + Propanoyl-CoA <=> 2-Methylcitrate. Reaction R00931.
Step 2: 2-Methylcitrate <=> 2-Methyl-trans-aconitate. Reaction R11263.
Step 3: 2-Methyl-trans-aconitate <=> (Z)-But-2-ene-1,2,3-tricarboxylate. Reaction R11264.
Step 4: (Z)-But-2-ene-1,2,3-tricarboxylate <=> (2S,3R)-3-Hydroxybutane-1,2,3-tricarboxylate. (2S,3R)-3-Hydroxybutane-1,2,3-tricarboxylate <=> (Z)-But-2-ene-1,2,3-tricarboxylate + H2O (R04425, EC 4.2.1.99). Catalysed by aconitate hydratase 2 / 2-methylisocitrate dehydratase: LPB136_03210; aconitate hydratase A / 2-methylisocitrate dehydratase: LPB136_03215.
Step 5: (2S,3R)-3-Hydroxybutane-1,2,3-tricarboxylate <=> Succinate. (2S,3R)-3-Hydroxybutane-1,2,3-tricarboxylate <=> Pyruvate + Succinate (R00409, EC 4.1.3.30). Catalysed by isocitrate/methylisocitrate lyase: LPB136_05895.
Step 6: Succinate <=> Fumarate. Reaction R02164 (sdhA, LPB136_11140), as in step 5 of reaction sequence 13.

This pathway is Metabolic pathways - Tenacibaculum todarodis.
KEGG pathway ten01100
